Protein export - Pseudomonas syringae CC1557
KEGG pathway psyr03060
Organism: Pseudomonas syringae CC1557 (Prokaryotes > Bacteria > other Gammaproteobacteria > Pseudomonas)
Derived from the reference map by orthology, which does not show that the pathway is active here.
Class: Genetic Information Processing > Folding, sorting and degradation

[Genes]
- secY (N018_03130): preprotein translocase subunit SecY [K03076]
- N018_02965: preprotein translocase subunit SecE [K03073]
- N018_04290: preprotein translocase subunit SecG [K03075]
- secD (N018_19545): preprotein translocase subunit SecD [K03072]
- secF (N018_19540): preprotein translocase subunit SecF [K03074]
- N018_19550: preprotein translocase subunit YajC [K03210]
- N018_25845: insertase [K03217]
- secA (N018_04750): preprotein translocase subunit SecA [K03070; EC 7.4.2.8]
- N018_01045: preprotein translocase subunit SecB [K03071]
- N018_19285: signal recognition particle protein Srp54 [K03106; EC 3.6.5.4]
- N018_01720: cell division protein FtsY [K03110]
- tatA (N018_23850): preprotein translocase subunit TatA [K03116]
- N018_23855: preprotein translocase subunit TatB [K03117]
- N018_23860: twin-arginine protein translocation system subunit TatC [K03118]
- N018_05730: signal peptidase [K03100; EC 3.4.21.89]
- N018_12875: peptidase A8 [K03101; EC 3.4.23.36]
